bin78.mdl (vicru93/Community-scale-metabolic-modelling-in-AD): Purine metabolism
Organism: an organism or community that the file does not name
57 reactions and 54 genes.
The model file names no subsystems; reactions are grouped by the subsystem or pathway that their identifiers have in BiGG, VMH, KEGG or MetaCyc, so a group may be only a fragment of its pathway.

reaction | equation | compartment | EC | gene rule | PMID
XTP pyrophosphohydrolase | H2O + XTP → PPi + 2 H+ + XMP | cytosol | 3.6.1.66, 3.6.1.19, 3.6.1.- | bin78.fa_assembly.RAST.CDS.256 | -
Xanthosine-5'-phosphate:L-glutamine amido-ligase (AMP-forming) | H2O + ATP + L-Glutamine + XMP → PPi + AMP + L-Glutamate + 3 H+ + GMP | cytosol | 6.3.5.2 | bin78.fa_assembly.RAST.CDS.1100 or bin78.fa_assembly.RAST.CDS.1100 | -
Guanosine 5'-monophosphate phosphohydrolase | H2O + GMP → Phosphate + Guanosine | cytosol | 3.1.3.5 | bin78.fa_assembly.RAST.CDS.977_mRNA and bin78.fa_assembly.RAST.CDS.977 | -
guanosine:phosphate alpha-D-ribosyltransferase | Phosphate + Guanosine ⇌ Guanine + Ribose 1-phosphate | cytosol | 2.4.2.15, 2.4.2.1 | bin78.fa_assembly.RAST.CDS.1424 and bin78.fa_assembly.RAST.CDS.1424_mRNA | -
Deoxyguanosine:orthophosphate ribosyltransferase | Phosphate + Deoxyguanosine ⇌ Guanine + deoxyribose-1-phosphate | cytosol | 2.4.2.1, 2.4.2.4 | bin78.fa_assembly.RAST.CDS.1424 and bin78.fa_assembly.RAST.CDS.1424_mRNA | -
Guanine aminohydrolase | H2O + H+ + Guanine → NH3 + XAN | cytosol | 3.5.4.3 | bin78.fa_assembly.RAST.CDS.82_mRNA and bin78.fa_assembly.RAST.CDS.82 | -
Xanthosine:orthophosphate ribosyltransferase | Phosphate + Xanthosine ⇌ XAN + Ribose 1-phosphate | cytosol | 2.4.2.1, 2.4.2.- | bin78.fa_assembly.RAST.CDS.1424 and bin78.fa_assembly.RAST.CDS.1424_mRNA | -
inosine:phosphate alpha-D-ribosyltransferase | Phosphate + Inosine ⇌ HYXN + Ribose 1-phosphate | cytosol | 2.4.2.15, 2.4.2.1 | bin78.fa_assembly.RAST.CDS.1424 and bin78.fa_assembly.RAST.CDS.1424_mRNA | -
Deoxyinosine:orthophosphate ribosyltransferase | Phosphate + Deoxyinosine ⇌ HYXN + deoxyribose-1-phosphate | cytosol | 2.4.2.1, 2.4.2.4 | bin78.fa_assembly.RAST.CDS.1424 and bin78.fa_assembly.RAST.CDS.1424_mRNA | -
Deoxyadenosine:orthophosphate ribosyltransferase | Phosphate + Deoxyadenosine ⇌ Adenine + deoxyribose-1-phosphate | cytosol | 2.4.2.1 | bin78.fa_assembly.RAST.CDS.1424 and bin78.fa_assembly.RAST.CDS.1424_mRNA | -
AMP phosphoribohydrolase | H2O + AMP ⇌ ribose-5-phosphate + Adenine | cytosol | 3.2.2.4 | bin78.fa_assembly.RAST.CDS.255_mRNA and bin78.fa_assembly.RAST.CDS.255 | -
AMP:diphosphate phospho-D-ribosyltransferase | PRPP + Adenine → PPi + AMP + H+ | cytosol | 2.4.2.8, 2.4.2.7 | bin78.fa_assembly.RAST.CDS.1699_mRNA and bin78.fa_assembly.RAST.CDS.1699 | -
Adenosine:phosphate alpha-D-ribosyltransferase | Phosphate + Adenosine ⇌ Adenine + Ribose 1-phosphate | cytosol | 2.4.2.1 | bin78.fa_assembly.RAST.CDS.1424 and bin78.fa_assembly.RAST.CDS.1424_mRNA | -
ATP:guanosine 5'-phosphotransferase | ATP + Guanosine → ADP + H+ + GMP | cytosol | 2.7.1.73 | - | -
ATP:GMP phosphotransferase | ATP + H+ + GMP ⇌ ADP + GDP | cytosol | 2.7.4.8 | bin78.fa_assembly.RAST.CDS.1830 and bin78.fa_assembly.RAST.CDS.1830_mRNA | -
Xanthosine 5'-phosphate phosphohydrolase | H2O + XMP → Phosphate + Xanthosine | cytosol | 3.1.3.5 | bin78.fa_assembly.RAST.CDS.977_mRNA and bin78.fa_assembly.RAST.CDS.977 | -
IMP:NAD+ oxidoreductase | H2O + NAD + IMP ⇌ NADH + H+ + XMP | cytosol | 1.1.1.205 | bin78.fa_assembly.RAST.CDS.726 and bin78.fa_assembly.RAST.CDS.1455 | -
guanosine-3',5'-bis(diphosphate) 3'-diphosphohydrolase | H2O + Guanosine 3',5'-bis(diphosphate) → PPi + GDP | cytosol | 3.1.7.2 | bin78.fa_assembly.RAST.CDS.967 | -
Inosine 5'-triphosphate pyrophosphohydrolase | H2O + ITP → PPi + 2 H+ + IMP | cytosol | 3.6.1.8, 3.6.1.19, 3.6.1.- | bin78.fa_assembly.RAST.CDS.256 | -
IMP:L-aspartate ligase (GDP-forming) | GTP + L-Aspartate + IMP → Phosphate + GDP + 2 H+ + Adenylosuccinate | cytosol | 6.3.4.4 | bin78.fa_assembly.RAST.CDS.1152_mRNA and bin78.fa_assembly.RAST.CDS.1152 | -
N6-(1,2-dicarboxyethyl)AMP AMP-lyase (fumarate-forming) | Adenylosuccinate ⇌ AMP + Fumarate | cytosol | 4.3.2.2 | bin78.fa_assembly.RAST.CDS.542 or bin78.fa_assembly.RAST.CDS.542 | -
1-(5'-Phosphoribosyl)-5-amino-4-(N-succinocarboxamide)-imidazole AMP-lyase | SAICAR ⇌ H+ + Fumarate + AICAR | cytosol | 4.3.2.2 | bin78.fa_assembly.RAST.CDS.542 | -
1-(5'-Phosphoribosyl)-5-amino-4-imidazolecarboxamide:pyrophosphate phosphoribosyltransferase | PPi + H+ + AICAR ⇌ PRPP + 5-Amino-4-imidazolecarboxyamide | cytosol | 2.4.2.7 | bin78.fa_assembly.RAST.CDS.1699_mRNA and bin78.fa_assembly.RAST.CDS.1699 | -
5-phosphoribosylamine:diphosphate phospho-alpha-D-ribosyltransferase (glutamate-amidating) | H2O + L-Glutamine + PRPP → PPi + L-Glutamate + H+ + 5-Phosphoribosylamine | cytosol | 2.4.2.14 | bin78.fa_assembly.RAST.CDS.1056 and bin78.fa_assembly.RAST.CDS.1056_mRNA and bin78.fa_assembly.RAST.CDS.1084 and bin78.fa_assembly.RAST.CDS.1084_mRNA | -
5-Phospho-D-ribosylamine:glycine ligase (ADP-forming) | ATP + Glycine + 5-Phosphoribosylamine → ADP + Phosphate + H+ + GAR | cytosol | 6.3.4.13 | bin78.fa_assembly.RAST.CDS.1016_mRNA and bin78.fa_assembly.RAST.CDS.1016 | -
10-Formyltetrahydrofolate:5'-phosphoribosylglycinamide formyltransferase | 10-Formyltetrahydrofolate + GAR ⇌ H+ + Tetrahydrofolate + N-Formyl-GAR | cytosol | 2.1.2.2 | bin78.fa_assembly.RAST.CDS.598_mRNA and bin78.fa_assembly.RAST.CDS.598 | -
10-Formyltetrahydrofolate:5'-phosphoribosyl-5-amino-4-imidazolecarboxamide formyltransferase | 10-Formyltetrahydrofolate + AICAR ⇌ Tetrahydrofolate + FAICAR | cytosol | 2.1.2.3 | bin78.fa_assembly.RAST.CDS.1635 | -
IMP 1,2-hydrolase (decyclizing) | H2O + IMP ⇌ FAICAR | cytosol | 3.5.4.10, 2.1.2.3 | bin78.fa_assembly.RAST.CDS.1635 | -
5'-Phosphoribosylformylglycinamide:L-glutamine amido-ligase (ADP-forming) | H2O + ATP + L-Glutamine + N-Formyl-GAR → ADP + Phosphate + L-Glutamate + H+ + 5'-Phosphoribosylformylglycinamidine | cytosol | 6.3.5.3 | bin78.fa_assembly.RAST.CDS.323 | -
2-(Formamido)-N1-(5-phosphoribosyl)acetamidine cyclo-ligase (ADP-forming) | ATP + 5'-Phosphoribosylformylglycinamidine → ADP + Phosphate + H+ + AIR | cytosol | 6.3.3.1 | bin78.fa_assembly.RAST.CDS.443_mRNA and bin78.fa_assembly.RAST.CDS.443 | -
Inosine 5'-monophosphate phosphohydrolase | H2O + IMP → Phosphate + Inosine | cytosol | 3.1.3.5, 3.1.3.99 | bin78.fa_assembly.RAST.CDS.977_mRNA and bin78.fa_assembly.RAST.CDS.977 | -
ATP:AMP phosphotransferase | ATP + AMP + H+ ⇌ 2 ADP | cytosol | 2.7.4.3 | bin78.fa_assembly.RAST.CDS.1037_mRNA and bin78.fa_assembly.RAST.CDS.1037 | -
dGTP:pyruvate 2-O-phosphotransferase | Pyruvate + dGTP ⇌ Phosphoenolpyruvate + H+ + dGDP | cytosol | 2.7.1.40 | bin78.fa_assembly.RAST.CDS.1083 and bin78.fa_assembly.RAST.CDS.1083_mRNA | -
dATP:pyruvate 2-O-phosphotransferase | Pyruvate + dATP ⇌ Phosphoenolpyruvate + H+ + dADP | cytosol | 2.7.1.40 | bin78.fa_assembly.RAST.CDS.1083 and bin78.fa_assembly.RAST.CDS.1083_mRNA | -
ATP:dAMP phosphotransferase | ATP + H+ + dAMP ⇌ ADP + dADP | cytosol | 2.7.4.11, 2.7.4.3 | bin78.fa_assembly.RAST.CDS.1037_mRNA and bin78.fa_assembly.RAST.CDS.1037 | -
ATP:(d)GMP phosphotransferase | ATP + H+ + dGMP ⇌ ADP + dGDP | cytosol | 2.7.4.12, 2.7.4.8 | bin78.fa_assembly.RAST.CDS.1830 and bin78.fa_assembly.RAST.CDS.1830_mRNA | -
Adenosine 5'-monophosphate phosphohydrolase | H2O + AMP → Phosphate + Adenosine | cytosol | 3.1.3.5 | bin78.fa_assembly.RAST.CDS.977_mRNA and bin78.fa_assembly.RAST.CDS.977 | -
ATP:adenosine 5'-phosphotransferase | ATP + Adenosine → ADP + AMP + H+ | cytosol | 2.7.1.74, 2.7.1.20 | - | -
dGTP triphosphohydrolase | H2O + dGTP ⇌ Deoxyguanosine + Triphosphate | cytosol | 3.1.5.1 | bin78.fa_assembly.RAST.CDS.1134_mRNA and bin78.fa_assembly.RAST.CDS.1134 | -
ATP:deoxyguanosine 5'-phosphotransferase | ATP + Deoxyguanosine → ADP + H+ + dGMP | cytosol | 2.7.1.113 | bin78.fa_assembly.RAST.CDS.1287 or bin78.fa_assembly.RAST.CDS.1287 | -
2'-Deoxyguanosine 5'-monophosphate phosphohydrolase | H2O + dGMP → Phosphate + Deoxyguanosine | cytosol | 3.1.3.5 | bin78.fa_assembly.RAST.CDS.977_mRNA and bin78.fa_assembly.RAST.CDS.977 | -
5-carboxyamino-1-(5-phospho-D-ribosyl)imidazole carboxymutase | 5-phosphoribosyl-5-carboxyaminoimidazole ⇌ 5'-Phosphoribosyl-4-carboxy-5-aminoimidazole | cytosol | 5.4.99.18 | bin78.fa_assembly.RAST.CDS.526_mRNA and bin78.fa_assembly.RAST.CDS.526 | -
1-(5-Phosphoribosyl)-5-amino-4-carboxyimidazole:L-aspartate ligase (ADP-forming) | ATP + L-Aspartate + 5'-Phosphoribosyl-4-carboxy-5-aminoimidazole → ADP + Phosphate + H+ + SAICAR | cytosol | 6.3.2.6 | bin78.fa_assembly.RAST.CDS.1178 and bin78.fa_assembly.RAST.CDS.1178_mRNA | -
GTP:pyruvate 2-O-phosphotransferase | Pyruvate + GTP → GDP + Phosphoenolpyruvate + H+ | cytosol | 2.7.1.40 | bin78.fa_assembly.RAST.CDS.1083 and bin78.fa_assembly.RAST.CDS.1083_mRNA | -
ATP:GTP 3'-diphosphotransferase | ATP + GTP → AMP + 2 H+ + Guanosine 5'-triphosphate,3'-diphosphate | cytosol | 2.7.6.5 | bin78.fa_assembly.RAST.CDS.967 | -
GTP phosphohydrolase (vesicle-releasing) | H2O + GTP → Phosphate + GDP + H+ | cytosol | 3.6.1.5, 3.6.5.1, 3.6.5.6, 3.6.5.2, 3.6.5.4, 3.6.1.15, 3.6.5.5, 3.6.5.3 | bin78.fa_assembly.RAST.CDS.1726 and bin78.fa_assembly.RAST.CDS.1190_mRNA and bin78.fa_assembly.RAST.CDS.1726_mRNA and bin78.fa_assembly.RAST.CDS.1190 | -
2'-Deoxyguanosine 5'-triphosphate diphosphohydrolase | H2O + dGTP → PPi + 2 H+ + dGMP | cytosol | 3.6.1.19, 3.6.1.- | bin78.fa_assembly.RAST.CDS.131_mRNA and bin78.fa_assembly.RAST.CDS.131 | -
GTP diphosphohydrolase (diphosphate-forming) | H2O + GTP → PPi + 2 H+ + GMP | cytosol | 3.6.1.19, 3.6.1.8 | bin78.fa_assembly.RAST.CDS.131_mRNA and bin78.fa_assembly.RAST.CDS.131 | -
2'-Deoxyguanosine 5'-diphosphate:oxidized-thioredoxin 2'-oxidoreductase | GDP + trdrd → H2O + dGDP + trdox | cytosol | 1.17.4.1 | bin78.fa_assembly.RAST.CDS.1098 and bin78.fa_assembly.RAST.CDS.722 and bin78.fa_assembly.RAST.CDS.97 | -
ATP:carbamate phosphotransferase | ATP + CO2 + NH3 ⇌ ADP + 2 H+ + Carbamoylphosphate | cytosol | 2.7.2.2 | bin78.fa_assembly.RAST.CDS.1834_mRNA and bin78.fa_assembly.RAST.CDS.1834 | -
ATP diphosphohydrolase (diphosphate-forming) | H2O + ATP → PPi + AMP + 2 H+ | cytosol | 3.6.1.8 | bin78.fa_assembly.RAST.CDS.131_mRNA and bin78.fa_assembly.RAST.CDS.131 | -
2'-Deoxyinosine-5'-triphosphate pyrophosphohydrolase | H2O + dITP → PPi + 2 H+ + dIMP | cytosol | 3.6.1.19, 3.6.1.- | bin78.fa_assembly.RAST.CDS.256 | -
rxn04457 | 5-Hydroxy-2-oxo-4-ureido-2,5-dihydro-1H-imidazole-5-carboxylate → CO2 + (R)-Allantoin | cytosol | - | - | -
ATP hydrolysis | ATP + H2O → ADP + Phosphate + H+ | cytosol | 3.6.3.49, 3.6.1.5, 3.6.3.55, 3.6.3.5, 3.6.3.11, 3.6.3.29, 3.6.3.26, 3.6.3.48, 3.6.3.9, 3.6.4.10, 3.6.1.3, 3.6.3.28, 3.6.4.1, 3.6.3.12, 3.6.3.33, 3.6.3.34, 3.6.4.6, 3.6.1.8, 3.6.3.2, 3.6.4.7, 3.6.3.54, 3.6.3.16, 3.6.3.35, 3.6.4.11, 3.6.3.6, 3.6.3.53, 3.6.3.30, 3.6.4.9, 3.6.3.17, 3.6.3.50, 3.6.3.10, 3.6.3.43, 3.6.3.7, 3.6.3.24, 3.6.3.20, 3.6.3.39, 3.6.3.41, 3.6.3.1, 3.6.3.32, 3.6.3.25, 3.6.3.19, 3.6.3.52, 3.6.3.21, 3.6.3.23, 3.6.4.13, 3.6.4.8, 3.6.3.22, 3.6.3.40, 3.6.3.27, 3.6.3.46, 3.6.3.31, 3.6.3.36, 3.6.3.18, 3.6.3.44, 3.6.4.5, 3.6.3.37, 3.6.4.2, 3.6.3.15, 3.6.3.47, 3.6.3.3, 3.6.3.14, 3.6.3.38, 3.6.1.15, 3.6.3.4, 3.6.3.51, 3.6.3.8, 3.6.4.3, 3.6.4.4, 3.6.3.42, 3.6.4.12 | - | -
ATP:GDP phosphotransferase | ATP + GDP → ADP + GTP | cytosol | 2.7.4.6 | - | -
ATP:deoxyadenosine 5'-phosphotransferase | ATP + Deoxyadenosine → ADP + H+ + dAMP | cytosol | 2.7.1.76 | bin78.fa_assembly.RAST.CDS.1287 | -
2'-Deoxyadenosine 5'-monophosphate phosphohydrolase | H2O + dAMP → Phosphate + Deoxyadenosine | cytosol | 3.1.3.5 | bin78.fa_assembly.RAST.CDS.977_mRNA and bin78.fa_assembly.RAST.CDS.977 | -

Genes: bin78.fa_assembly.RAST.CDS.1424, bin78.fa_assembly.RAST.CDS.1424_mRNA, bin78.fa_assembly.RAST.CDS.542, bin78.fa_assembly.RAST.CDS.1699_mRNA, bin78.fa_assembly.RAST.CDS.1699, bin78.fa_assembly.RAST.CDS.256, bin78.fa_assembly.RAST.CDS.967, bin78.fa_assembly.RAST.CDS.1037_mRNA, bin78.fa_assembly.RAST.CDS.1037, bin78.fa_assembly.RAST.CDS.977_mRNA, bin78.fa_assembly.RAST.CDS.977, bin78.fa_assembly.RAST.CDS.255_mRNA, bin78.fa_assembly.RAST.CDS.255, bin78.fa_assembly.RAST.CDS.1083, bin78.fa_assembly.RAST.CDS.1083_mRNA, bin78.fa_assembly.RAST.CDS.1100, bin78.fa_assembly.RAST.CDS.1287, bin78.fa_assembly.RAST.CDS.1056, bin78.fa_assembly.RAST.CDS.1056_mRNA, bin78.fa_assembly.RAST.CDS.1084, bin78.fa_assembly.RAST.CDS.1084_mRNA, bin78.fa_assembly.RAST.CDS.1152_mRNA, bin78.fa_assembly.RAST.CDS.1152, bin78.fa_assembly.RAST.CDS.1134_mRNA, bin78.fa_assembly.RAST.CDS.1134, bin78.fa_assembly.RAST.CDS.1830, bin78.fa_assembly.RAST.CDS.1830_mRNA, bin78.fa_assembly.RAST.CDS.1178, bin78.fa_assembly.RAST.CDS.1178_mRNA, bin78.fa_assembly.RAST.CDS.1635, bin78.fa_assembly.RAST.CDS.526_mRNA, bin78.fa_assembly.RAST.CDS.526, bin78.fa_assembly.RAST.CDS.1016_mRNA, bin78.fa_assembly.RAST.CDS.1016, bin78.fa_assembly.RAST.CDS.443_mRNA, bin78.fa_assembly.RAST.CDS.443, bin78.fa_assembly.RAST.CDS.726, bin78.fa_assembly.RAST.CDS.1455, bin78.fa_assembly.RAST.CDS.1726, bin78.fa_assembly.RAST.CDS.1190_mRNA, bin78.fa_assembly.RAST.CDS.1726_mRNA, bin78.fa_assembly.RAST.CDS.1190, bin78.fa_assembly.RAST.CDS.131_mRNA, bin78.fa_assembly.RAST.CDS.131, bin78.fa_assembly.RAST.CDS.323, bin78.fa_assembly.RAST.CDS.1098, bin78.fa_assembly.RAST.CDS.722, bin78.fa_assembly.RAST.CDS.97, bin78.fa_assembly.RAST.CDS.1834_mRNA, bin78.fa_assembly.RAST.CDS.1834, bin78.fa_assembly.RAST.CDS.82_mRNA, bin78.fa_assembly.RAST.CDS.82, bin78.fa_assembly.RAST.CDS.598_mRNA, bin78.fa_assembly.RAST.CDS.598